Nucleotide salvage pathway in Eubacterium cylindroides T2-87
Subsystem of AGORA 1.03 Eubacterium cylindroides T2-87, a genome-scale metabolic model of Eubacterium cylindroides T2-87. It holds 4 reactions and 3 genes.

1. Adenine Phosphoribosyltransferase, EC 2.4.2.7, 2.4.2.8
   Adenine + 5-Phospho-alpha-D-ribose 1-diphosphate => AMP + Diphosphate  (cytosol)
   Genes: g.3100.peg.94

2. Guanine Phosphoribosyltransferase, EC 2.4.2.22, 2.4.2.7, 2.4.2.8
   Guanine + 5-Phospho-alpha-D-ribose 1-diphosphate => GMP + Diphosphate  (cytosol)
   Genes: g.3100.peg.1475

3. Hypoxanthine Phosphoribosyltransferase (Hypoxanthine), EC 2.4.2.8
   Hypoxanthine + 5-Phospho-alpha-D-ribose 1-diphosphate => IMP + Diphosphate  (cytosol)
   Genes: g.3100.peg.1475

4. uracil phosphoribosyltransferase, EC 2.4.2.9
   5-Phospho-alpha-D-ribose 1-diphosphate + uracil => Diphosphate + UMP  (cytosol)
   Genes: g.3100.peg.687 and unknown gene

Genes: g.3100.peg.94, g.3100.peg.1475, g.3100.peg.687